Glycerolipid metabolism in an organism or community that the file does not name
Subsystem of M14_S347.asm1 (Gibbons-Lab/2023_cdiff_venturelli), a genome-scale metabolic model of an organism or community that the file does not name. It holds 3 reactions and 5 genes.
The model file names no subsystems; reactions are grouped by the subsystem or pathway that their identifiers have in BiGG, VMH, KEGG or MetaCyc, so a group may be only a fragment of its pathway.

reaction | equation | compartment | EC | gene rule | PMID
Alcohol dehydrogenase  glycerol  NADP | D-Glyceraldehyde + H+ + NADPH <-> Glycerol + NADP+ | cytosol | 1.1.1.2, 1.1.1.21, 1.1.1.372, 1.1.1.72 | M14_S347_k141_207_34 or M14_S347_k141_225_39 or M14_S347_k141_59_88 | -
Dihydroxyacetone kinase | ATP + Dihydroxyacetone -> ADP + Dihydroxyacetone phosphate + H+ | cytosol | 2.7.1.29 | M14_S347_k141_0_17 | -
D-Glyceraldehyde dehydrogenase | D-Glyceraldehyde + H2O + NAD+ -> (R)-Glycerate + 2 H+ + NADH | cytosol | 1.2.1.3 | M14_S347_k141_71_63 | -